One subsystem of faecalibacterium_taiwanense (brovolia/bacmodel), a genome-scale metabolic model of Faecalibacterium taiwanense: 28 reactions and 6 genes.

- NAD + Ethanol ⇌ H+ + NADH + Acetaldehyde in the cytosol. Ethanol:NAD+ oxidoreductase (EC 1.1.1.1), encoded by scaffold1_size448814_174 or scaffold4_size319973_185.
- NAD + D-erythro-3-Methylmalate → CO2 + NADH + 2-Oxobutyrate in the cytosol. (2R,3S)-3-methylmalate:NAD+ oxidoreductase (EC 1.1.1.85), encoded by scaffold6_size222276_35.
- NAD + Glycerol ⇌ H+ + NADH + D-Glyceraldehyde in the cytosol. Glycerol:NAD+ oxidoreductase (EC 1.1.1.1), encoded by scaffold1_size448814_174 or scaffold4_size319973_185.
- H2O + Acetyl-CoA + 3-Methyl-2-oxobutanoate → H+ + CoA + 2-Isopropylmalate in the cytosol. acetyl-CoA:3-methyl-2-oxobutanoate C-acetyltransferase (thioester-hydrolysing, carboxymethyl-forming) (EC 2.3.3.13), encoded by scaffold6_size222276_38.
- 2-Isopropylmalate ⇌ H2O + 2-Isopropylmaleate in the cytosol. 2-Isopropylmalate hydro-lyase (EC 4.2.1.33), encoded by scaffold6_size222276_36 and scaffold6_size222276_37.
- 3-Isopropylmalate ⇌ H2O + 2-Isopropylmaleate in the cytosol. 3-Isopropylmalate hydro-lyase (EC 4.2.1.33), encoded by scaffold6_size222276_36 and scaffold6_size222276_37.
- 2-Isopropylmalate ⇌ 3-Isopropylmalate in the cytosol. 3-isopropylmalate dehydratase (EC 4.2.1.33), encoded by scaffold6_size222276_36 and scaffold6_size222276_37.
- NAD + 3-Isopropylmalate ⇌ H+ + NADH + 2-isopropyl-3-oxosuccinate in the cytosol. 3-Isopropylmalate:NAD+ oxidoreductase (EC 1.1.1.85), encoded by scaffold6_size222276_35.
- H+ + 2-isopropyl-3-oxosuccinate → CO2 + 4MOP in the cytosol. 2-Oxo-4-methyl-3-carboxypentanoate decarboxylation (EC 1.1.1.85), no gene assigned.
- H+ + 4MOP → CO2 + 3-Methylbutanal in the cytosol. 4-Methyl-2-oxopentanoate decarboxylase (EC 4.1.1.72), no gene assigned.
- NAD + Isoamyl alcohol ⇌ H+ + NADH + 3-Methylbutanal in the cytosol. 3-Methylbutanol:NAD(P) oxidoreductase (EC 1.1.1.1), encoded by scaffold1_size448814_174 or scaffold4_size319973_185.
- NAD + 3-Isopropylmalate → CO2 + NADH + 4MOP in the cytosol. 3-isopropylmalate dehydrogenase (EC 1.1.1.85), encoded by scaffold6_size222276_35.
- NAD + Retinol ⇌ H+ + NADH + Retinal in the cytosol. Retinol:NAD+ oxidoreductase (EC 1.1.1.1), encoded by scaffold1_size448814_174 or scaffold4_size319973_185.
- NADH + Mevaldate → NAD + Mevalonic acid in the cytosol. (R)-Mevalonate:NAD+ oxidoreductase (EC 1.1.1.1), encoded by scaffold1_size448814_174 or scaffold4_size319973_185.
- H+ + NADH + Propanal ⇌ NAD + Optal in the cytosol. Propane-1,3-diol:NAD+ 1-oxidoreductase (EC 1.1.1.1), encoded by scaffold1_size448814_174 or scaffold4_size319973_185.
- NAD + 2-phenylethanol ⇌ H+ + NADH + alpha-Tolualdehyde in the cytosol. Phenylethylalcohol:NAD+ oxidoreductase (EC 1.1.1.1), encoded by scaffold1_size448814_174 or scaffold4_size319973_185.
- H+ + 3MOP → CO2 + 2-Methylbutanal in the cytosol. (3S)-3-Methyl-2-oxopentanoate carboxy-lyase (EC 4.1.1.72), no gene assigned.
- NAD + Tyrosol ⇌ H+ + NADH + 4-Hydroxyphenylacetaldehyde in the cytosol. 4-Hydroxyphenylethanol:NAD+ oxidoreductase (EC 1.1.1.1), encoded by scaffold1_size448814_174 or scaffold4_size319973_185.
- NAD + 5beta-Cholestane-3alpha,7alpha,26-triol ⇌ H+ + NADH + 3alpha,7alpha-Dihydroxy-5beta-cholestan-26-al in the cytosol. rxn03282 (EC 1.1.1.1), encoded by scaffold1_size448814_174 or scaffold4_size319973_185.
- NAD + 3,4-Dihydroxyphenylethyleneglycol ⇌ H+ + NADH + 3,4-Dihydroxymandelaldehyde in the cytosol. 3,4-Dihydroxyphenylethyleneglycol:NAD+ oxidoreductase (EC 1.1.1.1), encoded by scaffold1_size448814_174 or scaffold4_size319973_185.
- NAD + 1-Naphthalenemethanol ⇌ H+ + NADH + 1-Naphthaldehyde in the cytosol. 1-hydroxymethylnaphthalene:NAD+ oxidoreductase (EC 1.1.1.1), encoded by scaffold1_size448814_174 or scaffold4_size319973_185.
- NAD + (2-Naphthyl)methanol ⇌ H+ + NADH + 2-Naphthaldehyde in the cytosol. (2-naphthyl)methanol:NAD+ oxidoreductase (EC 1.1.1.1), encoded by scaffold1_size448814_174 or scaffold4_size319973_185.
- H+ + NADH + Chloral hydrate → H2O + NAD + Trichloroethanol in the cytosol. Trichloroethanol:NAD+ oxidoreductase (EC 1.1.1.1), encoded by scaffold1_size448814_174 or scaffold4_size319973_185.
- H+ + NADH + Aldophosphamide ⇌ NAD + Alcophosphamide in the cytosol. alcophosphamide:NAD+ oxidoreductase (EC 1.1.1.1), encoded by scaffold1_size448814_174 or scaffold4_size319973_185.
- NAD + 2-Phenyl-1,3-propanediol monocarbamate ⇌ H+ + NADH + 3-Carbamoyl-2-phenylpropionaldehyde in the cytosol. 2-phenyl-1,3-propanediol monocarbamate:NAD+ oxidoreductase (EC 1.1.1.1), encoded by scaffold1_size448814_174 or scaffold4_size319973_185.
- NAD + 4-Hydroxy-5-phenyltetrahydro-1,3-oxazin-2-one ⇌ H+ + NADH + 5-Phenyl-1,3-oxazinane-2,4-dione in the cytosol. 4-hydroxy-5-phenyltetrahydro-1,3-oxazin-2-one:NAD+ oxidoreductase (EC 1.1.1.1), encoded by scaffold1_size448814_174 or scaffold4_size319973_185.
- NAD + trans-3-Chloro-2-propene-1-ol ⇌ H+ + NADH + 3-Chloroallyl aldehyde in the cytosol. trans-3-Chloro-2-propene-1-ol:NAD+ oxidoreductase (EC 1.1.1.1), encoded by scaffold1_size448814_174 or scaffold4_size319973_185.
- NAD + cis-3-Chloro-2-propene-1-ol ⇌ H+ + NADH + cis-3-Chloroallyl aldehyde in the cytosol. cis-3-Chloro-2-propene-1-ol:NAD+ oxidoreductase (EC 1.1.1.1), encoded by scaffold1_size448814_174 or scaffold4_size319973_185.

Genes: scaffold1_size448814_174, scaffold4_size319973_185, scaffold6_size222276_35, scaffold6_size222276_38, scaffold6_size222276_36, scaffold6_size222276_37

Subsystem: 3-methylbutanol biosynthesis (engineered)